# Biosynthesis of nucleotide sugars - Thermanaerosceptrum fracticalcis
KEGG pathway tfr01250
Organism: Thermanaerosceptrum fracticalcis (Prokaryotes > Bacteria > Clostridia > Thermanaerosceptrum)
The steps and any description are KEGG's general ones. This genome's genes are matched to them by orthology.
Class: Pathway map

UDP-MurNAc biosynthesis, Fru-6P => UDP-MurNAc (module M00995, complete in this genome):
1. D-Fructose 6-phosphate => D-Glucosamine 6-phosphate. L-Glutamine + D-Fructose 6-phosphate <=> L-Glutamate + D-Glucosamine 6-phosphate (R00768, EC 2.6.1.16). Catalysed by glutamine---fructose-6-phosphate transaminase (isomerizing): glmS (BR63_09425).
2. D-Glucosamine 6-phosphate => alpha-D-Glucosamine 1-phosphate. alpha-D-Glucosamine 1-phosphate <=> D-Glucosamine 6-phosphate (R02060, EC 5.4.2.10). Catalysed by phosphoglucosamine mutase: BR63_09905.
3. alpha-D-Glucosamine 1-phosphate => N-Acetyl-alpha-D-glucosamine 1-phosphate. Acetyl-CoA + alpha-D-Glucosamine 1-phosphate <=> CoA + N-Acetyl-alpha-D-glucosamine 1-phosphate (R05332, EC 2.3.1.157). Catalysed by bifunctional UDP-N-acetylglucosamine pyrophosphorylase / glucosamine-1-phosphate N-acetyltransferase: glmU (BR63_14345).
4. N-Acetyl-alpha-D-glucosamine 1-phosphate => UDP-N-acetyl-alpha-D-glucosamine. UTP + N-Acetyl-alpha-D-glucosamine 1-phosphate <=> Diphosphate + UDP-N-acetyl-alpha-D-glucosamine (R00416, EC 2.7.7.23). Catalysed by bifunctional UDP-N-acetylglucosamine pyrophosphorylase / glucosamine-1-phosphate N-acetyltransferase: glmU.
5. UDP-N-acetyl-alpha-D-glucosamine => UDP-N-acetyl-3-(1-carboxyvinyl)-D-glucosamine. Phosphoenolpyruvate + UDP-N-acetyl-alpha-D-glucosamine <=> UDP-N-acetyl-3-(1-carboxyvinyl)-D-glucosamine + Orthophosphate (R00660, EC 2.5.1.7). Catalysed by UDP-N-acetylglucosamine 1-carboxyvinyltransferase: murA (BR63_02350), murA (BR63_12405).
6. UDP-N-acetyl-3-(1-carboxyvinyl)-D-glucosamine => UDP-N-acetylmuramate. UDP-N-acetylmuramate + NAD+ <=> UDP-N-acetyl-3-(1-carboxyvinyl)-D-glucosamine + NADH + H+ (R03191, EC 1.3.1.98). Catalysed by UDP-N-acetylmuramate dehydrogenase: murB (BR63_02345). Alternatively: UDP-N-acetylmuramate + NADP+ <=> UDP-N-acetyl-3-(1-carboxyvinyl)-D-glucosamine + NADPH + H+ (R03192, EC 1.3.1.98). Catalysed by UDP-N-acetylmuramate dehydrogenase: murB.

GDP-D-Rha4N biosynthesis, Fru-6P => GDP-D-Rha4N (module M01006, complete in this genome):
1. D-Fructose 6-phosphate <=> D-Mannose 6-phosphate. D-Mannose 6-phosphate <=> D-Fructose 6-phosphate (R00772, EC 5.3.1.8). Catalysed by mannose-1-phosphate guanylyltransferase / mannose-6-phosphate isomerase: BR63_12745.
2. D-Mannose 6-phosphate <=> D-Mannose 1-phosphate (R01818, EC 5.4.2.8). Catalysed by mannose-1-phosphate guanylyltransferase / phosphomannomutase: BR63_00915.
3. D-Mannose 1-phosphate => GDP-mannose. GTP + D-Mannose 1-phosphate <=> Diphosphate + GDP-mannose (R00885, EC 2.7.7.13). Catalysed by mannose-1-phosphate guanylyltransferase / mannose-6-phosphate isomerase: BR63_12745; mannose-1-phosphate guanylyltransferase / phosphomannomutase: BR63_00915.
4. GDP-mannose => GDP-4-dehydro-6-deoxy-D-mannose. GDP-mannose <=> GDP-4-dehydro-6-deoxy-D-mannose + H2O (R00888, EC 4.2.1.47). Catalysed by GDPmannose 4,6-dehydratase: gmd (BR63_12730).
5. GDP-4-dehydro-6-deoxy-D-mannose => GDP-4-amino-4,6-dideoxy-alpha-D-mannose. GDP-4-amino-4,6-dideoxy-alpha-D-mannose + 2-Oxoglutarate <=> GDP-4-dehydro-6-deoxy-D-mannose + L-Glutamate (R10460, EC 2.6.1.102). Catalysed by perosamine synthetase: BR63_12275.

UDP-Glc biosynthesis, Glc => UDP-Glc (module M00549, complete in this genome):
1. alpha-D-Glucose => alpha-D-Glucose 6-phosphate. ATP + alpha-D-Glucose <=> ADP + alpha-D-Glucose 6-phosphate (R01786, EC 2.7.1.2). Catalysed by glucokinase: BR63_00805.
2. alpha-D-Glucose 6-phosphate => D-Glucose 1-phosphate. D-Glucose 1-phosphate <=> alpha-D-Glucose 6-phosphate (R00959, EC 5.4.2.2). Catalysed by phosphoglucomutase: BR63_00820, BR63_12715.
3. D-Glucose 1-phosphate => UDP-glucose. UTP + D-Glucose 1-phosphate <=> Diphosphate + UDP-glucose (R00289, EC 2.7.7.9). Catalysed by UTP--glucose-1-phosphate uridylyltransferase: galU (BR63_12795).

Further reactions:
* UDP-N-acetyl-alpha-D-glucosamine => UDP-N-acetyl-2-amino-2-deoxy-D-glucuronate. UDP-N-acetyl-alpha-D-glucosamine + 2 NAD+ + H2O <=> UDP-N-acetyl-2-amino-2-deoxy-D-glucuronate + 2 NADH + 2 H+ (R00421, EC 1.1.1.136). Catalysed by UDP-N-acetyl-D-glucosamine dehydrogenase: BR63_12300.
* UDP-N-acetyl-2-amino-2-deoxy-D-glucuronate => UDP-2-acetamido-2-deoxy-alpha-D-ribo-hex-3-uluronate. UDP-N-acetyl-2-amino-2-deoxy-D-glucuronate + NAD+ <=> UDP-2-acetamido-2-deoxy-alpha-D-ribo-hex-3-uluronate + NADH + H+ (R10140, EC 1.1.1.335). Catalysed by UDP-N-acetyl-2-amino-2-deoxyglucuronate dehydrogenase: BR63_12295.
* UDP-N,N'-diacetylbacillosamine => 2,4-Diacetamido-2,4,6-trideoxy-D-mannopyranose. UDP-N,N'-diacetylbacillosamine + H2O <=> UDP + 2,4-Diacetamido-2,4,6-trideoxy-D-mannopyranose (R10187, EC 3.2.1.184). Catalysed by GDP/UDP-N,N'-diacetylbacillosamine 2-epimerase (hydrolysing): neuC (BR63_12270).
* GDP-4-dehydro-6-deoxy-D-mannose => GDP-L-fucose. GDP-L-fucose + NADP+ <=> GDP-4-dehydro-6-deoxy-D-mannose + NADPH + H+ (R05692, EC 1.1.1.271). Catalysed by GDP-L-fucose synthase: BR63_12725.
* UDP-N-acetyl-alpha-D-glucosamine <=> UDP-N-acetyl-D-mannosamine (R00420, EC 5.1.3.14). Catalysed by UDP-N-acetylglucosamine 2-epimerase (non-hydrolysing): BR63_12475.
* UDP-glucose <=> UDP-alpha-D-galactose (R00291, EC 5.1.3.2). Catalysed by UDP-glucose 4-epimerase: galE (BR63_12720).
* alpha-D-Glucose 6-phosphate <=> D-Fructose 6-phosphate (R13199, EC 5.3.1.9). Catalysed by glucose-6-phosphate isomerase: BR63_00815.

Modules complete in this genome:
* UDP-Glc biosynthesis, Glc => UDP-Glc (M00549)
* UDP-GlcNAc biosynthesis, prokaryotes, Fru-6P => UDP-GlcNAc (M00909)
* UDP-MurNAc biosynthesis, Fru-6P => UDP-MurNAc (M00995)
* GDP-L-Fuc biosynthesis, GDP-Man => GDP-L-Fuc (M01016)
* GDP-D-Rha4N biosynthesis, Fru-6P => GDP-D-Rha4N (M01006)
* GDP-Man biosynthesis, Fru-6P => GDP-Man (M01000)
